A KEGG organism pathway
Organism: Lysobacter firmicutimachus (Prokaryotes > Bacteria > other Gammaproteobacteria > Lysobacter)
Projected from a reference pathway through KEGG orthologs, so not all of it need apply to this organism.
Only part of this genome's gene assignments is listed here.

[Reaction sequence 1 (genes listed for only part of it)]
Step 1: D-Fructose 6-phosphate => D-Glucosamine 6-phosphate. Reaction R00768.
Step 2: D-Glucosamine 6-phosphate => alpha-D-Glucosamine 1-phosphate. Reaction R02060.
Step 3: alpha-D-Glucosamine 1-phosphate => N-Acetyl-alpha-D-glucosamine 1-phosphate. Acetyl-CoA + alpha-D-Glucosamine 1-phosphate <=> CoA + N-Acetyl-alpha-D-glucosamine 1-phosphate (R05332, EC 2.3.1.157). Catalysed by bifunctional UDP-N-acetylglucosamine pyrophosphorylase / glucosamine-1-phosphate N-acetyltransferase: glmU (ABU614_03060).
Step 4: N-Acetyl-alpha-D-glucosamine 1-phosphate => UDP-N-acetyl-alpha-D-glucosamine. UTP + N-Acetyl-alpha-D-glucosamine 1-phosphate <=> Diphosphate + UDP-N-acetyl-alpha-D-glucosamine (R00416, EC 2.7.7.23). Catalysed by bifunctional UDP-N-acetylglucosamine pyrophosphorylase / glucosamine-1-phosphate N-acetyltransferase: glmU.
Step 5: UDP-N-acetyl-alpha-D-glucosamine => UDP-N-acetyl-3-(1-carboxyvinyl)-D-glucosamine. Phosphoenolpyruvate + UDP-N-acetyl-alpha-D-glucosamine <=> UDP-N-acetyl-3-(1-carboxyvinyl)-D-glucosamine + Orthophosphate (R00660, EC 2.5.1.7). Catalysed by UDP-N-acetylglucosamine 1-carboxyvinyltransferase: murA (ABU614_22955).
Step 6: UDP-N-acetyl-3-(1-carboxyvinyl)-D-glucosamine => UDP-N-acetylmuramate. Reaction R03191 or R03192.

[Further reactions]
  dTDP-glucose => dTDP-4-oxo-6-deoxy-D-glucose. dTDP-glucose <=> dTDP-4-oxo-6-deoxy-D-glucose + H2O (R06513, EC 4.2.1.46). Catalysed by dTDP-glucose 4,6-dehydratase: rfbB (ABU614_22460).
  3-Deoxy-D-manno-octulosonate => CMP-3-deoxy-D-manno-octulosonate. CTP + 3-Deoxy-D-manno-octulosonate <=> Diphosphate + CMP-3-deoxy-D-manno-octulosonate (R03351, EC 2.7.7.38). Catalysed by 3-deoxy-manno-octulosonate cytidylyltransferase (CMP-KDO synthetase): kdsB (ABU614_19855).

This pathway is Biosynthesis of nucleotide sugars - Lysobacter firmicutimachus.
KEGG pathway lfh01250
Class: Pathway map

[Modules complete in this genome]
  UDP-GlcNAc biosynthesis, prokaryotes, Fru-6P => UDP-GlcNAc (M00909)
  UDP-MurNAc biosynthesis, Fru-6P => UDP-MurNAc (M00995)
